Methanobrevibacter_smithii_ATCC_35061_SEED_model (Waschina/gapseqEval): Glycine, serine and threonine metabolism
Organism: Methanobrevibacter smithii ATCC 35061
16 reactions and 10 genes.
The model file names no subsystems; reactions are grouped by the subsystem or pathway that their identifiers have in BiGG, VMH, KEGG or MetaCyc, so a group may be only a fragment of its pathway.

reaction | equation | compartment | EC | gene rule | PMID
rxn06493_c0: dihydrolipoylprotein:NAD+ oxidoreductase | NAD + Dihydrolipolprotein <=> NADH + H+ + Lipoylprotein | cytosol_0 | 1.8.1.4 | fig|420247.28.peg.634 | -
rxn00337_c0: ATP:L-aspartate 4-phosphotransferase | ATP + L-Aspartate <=> ADP + 4-Phospho-L-aspartate | cytosol_0 | 2.7.2.4 | fig|420247.28.peg.829 | -
rxn01643_c0: L-Aspartate-4-semialdehyde:NADP+ oxidoreductase (phosphorylating) | NADP + Phosphate + L-Aspartate4-semialdehyde <=> NADPH + H+ + 4-Phospho-L-aspartate | cytosol_0 | 1.2.1.11 | fig|420247.28.peg.826 or fig|420247.28.peg.826 | -
rxn00420_c0: O phospho L serine phosphohydrolase | H2O + phosphoserine => Phosphate + L-Serine | cytosol_0 | 3.1.3.3 | fig|420247.28.peg.716 | -
rxn01964_c0: L serine hydro lyase adding 1 C indol 3 ylglycerol 3 phosphate L tryptophan and glyceraldehyde 3 phosphate forming | L-Serine + Indoleglycerol phosphate => H2O + L-Tryptophan + Glyceraldehyde3-phosphate | cytosol_0 | 4.2.1.20 | (fig|420247.28.peg.1140 and fig|420247.28.peg.1141) or fig|420247.28.peg.1469 | -
rxn01069_c0: O phospho L homoserine phosphate lyase adding waterL threonine forming | H2O + O-Phospho-L-homoserine <=> Phosphate + L-Threonine | cytosol_0 | 4.2.3.1, 4.2.99.2 | fig|420247.28.peg.217 | -
rxn00737_c0: L threonine ammonia lyase 2 oxobutanoate forming | L-Threonine => NH3 + 2-Oxobutyrate | cytosol_0 | 4.3.1.19 | unknown gene | -
rxn01068_c0: L-Threonine:NAD+ oxidoreductase | NAD + L-Threonine => H+ + L-2-Amino-acetoacetate + NADH | cytosol_0 | 1.1.1.103 | unknown gene | -
rxn01101_c0: 3-Phospho-D-glycerate:NAD+ 2-oxidoreductase | NAD + 3-Phosphoglycerate <=> NADH + H+ + 3-Phosphonooxypyruvate | cytosol_0 | 1.1.1.95 | fig|420247.28.peg.457 | -
rxn02667_c0: 1 Aminopropan 2 ol NAD plus oxidoreductase | 1-Aminopropan-2-ol + NAD => H+ + NADH + Aminoacetone | cytosol_0 | 1.1.1.75 | unknown gene | -
rxn01833_c0: Aminoacetone:oxygen oxidoreductase(deaminating)(flavin-containing) | O2 + H2O + Aminoacetone => 2-Oxopropanal + NH3 + H2O2 | cytosol_0 | 1.4.3.21, 1.4.3.4 | unknown gene | -
rxn00599_c0: Succinyl-CoA:glycine C-succinyl-transferase(decarboxylating) | Succinyl-CoA + H+ + Glycine => 5-Aminolevulinate + CoA + CO2 | cytosol_0 | 2.3.1.37 | unknown gene | -
rxn00692_c0: 5,10-Methylenetetrahydrofolate:glycine hydroxymethyltransferase | 5-10-Methylenetetrahydrofolate + H2O + Glycine => Tetrahydrofolate + L-Serine | cytosol_0 | 2.1.2.1 | unknown gene | -
rxn01300_c0: ATP:L-homoserine O-phosphotransferase | ADP + H+ + O-Phospho-L-homoserine => ATP + L-Homoserine | cytosol_0 | 2.7.1.39 | unknown gene | -
rxn01301_c0: L-Homoserine:NAD+ oxidoreductase | NAD + L-Homoserine <=> NADH + H+ + L-Aspartate4-semialdehyde | cytosol_0 | 1.1.1.3 | fig|420247.28.peg.158 or fig|420247.28.peg.158 | -
rxn01302_c0: L-Homoserine:NADP+ oxidoreductase | NADP + L-Homoserine <=> NADPH + H+ + L-Aspartate4-semialdehyde | cytosol_0 | 1.1.1.3 | fig|420247.28.peg.158 or fig|420247.28.peg.158 | -

Genes: fig|420247.28.peg.634, fig|420247.28.peg.829, fig|420247.28.peg.158, fig|420247.28.peg.826, fig|420247.28.peg.716, fig|420247.28.peg.217, fig|420247.28.peg.457, fig|420247.28.peg.1140, fig|420247.28.peg.1141, fig|420247.28.peg.1469